# Cardiolipin Biosynthesis CL(16:0/18:0/22:6(4Z,7Z,10Z,13Z,16Z,19Z)/18:0) (SMP0068595, PW069608)

Organism: Mus musculus
Category: Metabolic

## Description
Cardiolipin (CL) is an important component of the inner mitochondrial membrane where it constitutes about 20% of the total lipid composition. It is essential for the optimal function of numerous enzymes that are involved in mitochondrial energy metabolism (Wikipedia). Cardiolipin biosynthesis occurs mainly in the mitochondria, but there also exists an alternative synthesis route for CDP-diacylglycerol that takes place in the endoplasmic reticulum. This second route may supplement this pathway. All membrane-localized enzymes are coloured dark green in the image. First, dihydroxyacetone phosphate (or glycerone phosphate) from glycolysis is used by the cytosolic enzyme glycerol-3-phosphate dehydrogenase [NAD(+)] to synthesize sn-glycerol 3-phosphate. Second, the mitochondrial outer membrane enzyme glycerol-3-phosphate acyltransferase esterifies an acyl-group to the sn-1 position of sn-glycerol 3-phosphate to form 1-acyl-sn-glycerol 3-phosphate (lysophosphatidic acid or LPA). Third, the enzyme 1-acyl-sn-glycerol-3-phosphate acyltransferase converts LPA into phosphatidic acid (PA or 1,2-diacyl-sn-glycerol 3-phosphate) by esterifying an acyl-group to the sn-2 position of the glycerol backbone. PA is then transferred to the inner mitochondrial membrane to continue cardiolipin synthesis. Fourth, magnesium-dependent phosphatidate cytidylyltransferase catalyzes the conversion of PA into CDP-diacylglycerol. Fifth, CDP-diacylglycerol--glycerol-3-phosphate 3-phosphatidyltransferase synthesizes phosphatidylglycerophosphate (PGP). Sixth, phosphatidylglycerophosphatase and protein-tyrosine phosphatase dephosphorylates PGP to form phosphatidylglycerol (PG). Last, cardiolipin synthase catalyzes the synthesis of cardiolipin by transferring a phosphatidyl group from a second CDP-diacylglycerol to PG. It requires a divalent metal cation cofactor.

## Reactions and transport
1. NADH + Dihydroxyacetone phosphate + Hydrogen Ion => NAD + Glycerol 3-phosphate; catalysed by Glycerol-3-phosphate dehydrogenase [NAD(+)], cytoplasmic (Gpd1)
2. Palmityl-CoA + Glycerol 3-phosphate => Coenzyme A + LPA(16:0/0:0); catalysed by Glycerol-3-phosphate acyltransferase 1, mitochondrial (Gpam)
3. Stearoyl-CoA + LPA(16:0/0:0) => Coenzyme A + PA(16:0/18:0); catalysed by 1-acyl-sn-glycerol-3-phosphate acyltransferase epsilon (Agpat5)
4. Transport: PA(16:0/18:0) [Mitochondrial Outer Membrane] => PA(16:0/18:0) [Mitochondrial Inner Membrane]
5. Cytidine triphosphate + PA(16:0/18:0) => CDP-DG(16:0/18:0) + Pyrophosphate; catalysed by Phosphatidate cytidylyltransferase 2 (Cds2); EC 2.7.7.41
6. CDP-DG(16:0/18:0) + Glycerol 3-phosphate => Cytidine monophosphate + PGP(16:0/18:0); catalysed by CDP-diacylglycerol--glycerol-3-phosphate 3-phosphatidyltransferase, mitochondrial (Pgs1); EC 2.7.8.5
7. Water + PGP(16:0/18:0) => PG(16:0/18:0) + Phosphate; catalysed by Phosphatidylglycerophosphatase and protein-tyrosine phosphatase 1 (Ptpmt1)
8. PG(16:0/18:0) + CDP-DG(22:6(4Z,7Z,10Z,13Z,16Z,19Z)/18:0) => Cytidine monophosphate + CL(16:0/18:0/22:6(4Z,7Z,10Z,13Z,16Z,19Z)/18:0); catalysed by Cardiolipin synthase (CMP-forming) (Crls1)

## Linked pathways
Glycolysis via Dihydroxyacetone phosphate

## Proteins
Glycerol-3-phosphate acyltransferase 1, mitochondrial (Gpam, Q61586); Phosphatidylglycerophosphatase and protein-tyrosine phosphatase 1 (Ptpmt1, Q66GT5); CDP-diacylglycerol--glycerol-3-phosphate 3-phosphatidyltransferase, mitochondrial (Pgs1, Q8BHF7); Phosphatidate cytidylyltransferase 2 (Cds2, Q99L43); 1-acyl-sn-glycerol-3-phosphate acyltransferase epsilon (Agpat5, Q9D1E8); Cardiolipin synthase (CMP-forming) (Crls1, Q80ZM8); Glycerol-3-phosphate dehydrogenase [NAD(+)], cytoplasmic (Gpd1, P13707)

## Metabolites
CDP-DG(16:0/18:0); CDP-DG(22:6(4Z,7Z,10Z,13Z,16Z,19Z)/18:0); CL(16:0/18:0/22:6(4Z,7Z,10Z,13Z,16Z,19Z)/18:0); Coenzyme A; Cytidine monophosphate; Cytidine triphosphate; Dihydroxyacetone phosphate; Glycerol 3-phosphate; Hydrogen Ion; LPA(16:0/0:0); NAD; NADH; PA(16:0/18:0); PG(16:0/18:0); PGP(16:0/18:0); Palmityl-CoA; Phosphate; Pyrophosphate; Stearoyl-CoA; Water